One subsystem of SRR9222442.asm1 (Gibbons-Lab/2021_microbiome_course_data), a genome-scale metabolic model of an organism or community that the file does not name: 49 reactions and 36 genes.
The model file names no subsystems; reactions are grouped by the subsystem or pathway that their identifiers have in BiGG, VMH, KEGG or MetaCyc, so a group may be only a fragment of its pathway.

- (R)-3-Hydroxyoctanoyl-[acyl-carrier protein] => H2O + Trans-Oct-2-enoyl-[acyl-carrier protein] in the cytosol. 3-hydroxyacyl-[acyl-carrier-protein] dehydratase (n-C8:0) (EC 2.3.1.-, 2.3.1.85, 2.3.1.86, 4.2.1.58, 4.2.1.59, 4.2.1.61), encoded by k141_47_155 or k141_681_339.
- H+ + NADH + Trans-Oct-2-enoyl-[acyl-carrier protein] => NAD+ + Octanoyl-ACP (n-C8:0ACP) in the cytosol. Enoyl-[acyl-carrier-protein] reductase (NADH) (n-C8:0) (EC 2.3.1.-), encoded by k141_645_343 or k141_762_4.
- H2O + Octanoyl-ACP (n-C8:0ACP) => Acyl carrier protein + H+ + Octanoate (n-C8:0) in the cytosol. Fatty-acyl-ACP hydrolase (EC 3.1.2.21), encoded by k141_414_38.
- Acyl carrier protein + ATP + Tetradecenoate (n-C14:1) => AMP + Diphosphate + Cis-tetradec-7-enoyl-[acyl-carrier protein] (n-C14:1) in the cytosol. Acyl-[acyl-carrier-protein] synthetase  (n-C14:1) (EC 6.2.1.20), encoded by k141_299_47 or k141_436_57 or (k141_436_57 and k141_681_208).
- H2O + Cis-tetradec-7-enoyl-[acyl-carrier protein] (n-C14:1) => Acyl carrier protein + H+ + Tetradecenoate (n-C14:1) in the cytosol. Fatty-acyl-ACP hydrolase (EC 3.1.2.14), encoded by k141_414_38.
- Acyl carrier protein + ATP + Hexadecenoate (n-C16:1) => AMP + Cis-hexadec-9-enoyl-[acyl-carrier protein] (n-C16:1) + Diphosphate in the cytosol. Acyl-[acyl-carrier-protein] synthetase  (n-C16:1), encoded by k141_299_47 or k141_436_57 or (k141_436_57 and k141_681_208).
- H2O + Cis-hexadec-9-enoyl-[acyl-carrier protein] (n-C16:1) => Acyl carrier protein + H+ + Hexadecenoate (n-C16:1) in the cytosol. Fatty-acyl-ACP hydrolase (EC 3.1.2.14), encoded by k141_414_38.
- Acyl carrier protein + ATP + Dodecanoate (n-C12:0) => AMP + Dodecanoyl-ACP (n-C12:0ACP) + Diphosphate in the cytosol. Acyl-[acyl-carrier-protein] synthetase  (n-C12:0) (EC 6.2.1.), encoded by k141_299_47 or k141_436_57 or (k141_436_57 and k141_681_208).
- Dodecanoyl-ACP (n-C12:0ACP) + H2O => Acyl carrier protein + Dodecanoate (n-C12:0) + H+ in the cytosol. Fatty-acyl-ACP hydrolase (EC 3.1.2.21), encoded by k141_414_38.
- Acyl carrier protein + ATP + Octanoate (n-C8:0) => AMP + Octanoyl-ACP (n-C8:0ACP) + Diphosphate in the cytosol. Acyl-[acyl-carrier-protein] synthetase  (n-C8:0) (EC 6.2.1.), encoded by k141_299_47 or k141_436_57 or (k141_436_57 and k141_681_208).
- H+ + NADPH + Trans-Oct-2-enoyl-[acyl-carrier protein] => NADP+ + Octanoyl-ACP (n-C8:0ACP) in the cytosol. Enoyl-[acyl-carrier-protein] reductase (NADPH) (n-C8:0) (EC 2.3.1.86), encoded by k141_645_343.
- 2 D-Alanine + ATP <=> ADP + D-Alanyl-D-alanine + H+ + Phosphate in the cytosol. D-alanine-D-alanine ligase (reversible) (EC 6.3.2.4), encoded by k141_789_70 or k141_801_5.
- D-Alanyl-D-alanine + ATP + UDP-N-acetylmuramoyl-L-alanyl-D-gamma-glutamyl-meso-2,6-diaminopimelate => ADP + H+ + Phosphate + UDP-N-acetylmuramoyl-L-alanyl-D-glutamyl-meso-2,6-diaminopimeloyl-D-alanyl-D-alanine in the cytosol. UDP-N-acetylmuramoyl-L-alanyl-D-glutamyl-meso-2,6-diaminopimeloyl-D-alanyl-D-alanine synthetase (EC 6.3.2.10), encoded by k141_299_54 or k141_299_56.
- Undecaprenyl phosphate + UDP-N-acetylmuramoyl-L-alanyl-D-glutamyl-meso-2,6-diaminopimeloyl-D-alanyl-D-alanine => Undecaprenyl-diphospho-N-acetylmuramoyl-L-alanyl-D-glutamyl-meso-2,6-diaminopimeloyl-D-alanyl-D-alanine + UMP in the cytosol. Phospho-N-acetylmuramoyl-pentapeptide-transferase (meso-2,6-diaminopimelate) (EC 2.7.8.13), encoded by k141_299_55.
- UDP-N-acetyl-D-glucosamine + Undecaprenyl-diphospho-N-acetylmuramoyl-L-alanyl-D-glutamyl-meso-2,6-diaminopimeloyl-D-alanyl-D-alanine => H+ + Undecaprenyl-diphospho-N-acetylmuramoyl-(N-acetylglucosamine)-L-ala-D-glu-meso-2,6-diaminopimeloyl-D-ala-D-ala + UDP in the cytosol. UDP-N-acetylglucosamine-N-acetylmuramyl-(pentapeptide)pyrophosphoryl-undecaprenol N-acetylglucosamine transferase (EC 2.4.1.227), encoded by k141_299_58.
- ATP [cytosol] + CoA [cytosol] + Decanoate (n-C10:0) [periplasm] + H+ [periplasm] => AMP [cytosol] + Decanoyl-CoA (n-C10:0CoA) [cytosol] + H+ [cytosol] + Diphosphate [cytosol]. Fatty-acid-CoA ligase (decanoate transport via vectoral Co-A coupling), encoded by k141_2_66 or k141_2_75 or k141_681_25.
- Decanoyl-CoA (n-C10:0CoA) + H2O => CoA + Decanoate (n-C10:0) + H+ in the cytosol. Fatty-acid-CoA thioesterase (decanoate) (EC 3.1.2.2), encoded by k141_110_126.
- ATP [cytosol] + CoA [cytosol] + Dodecanoate (n-C12:0) [periplasm] + H+ [periplasm] => AMP [cytosol] + Dodecanoyl-CoA (n-C12:0CoA) [cytosol] + H+ [cytosol] + Diphosphate [cytosol]. Fatty-acid-CoA ligase (dodecanoate transport via vectoral Co-A coupling), encoded by k141_2_66 or k141_2_75 or k141_681_25.
- Dodecanoyl-CoA (n-C12:0CoA) + H2O => CoA + Dodecanoate (n-C12:0) + H+ in the cytosol. Fatty-acid-CoA thioesterase (dodecanoate) (EC 3.1.2.2), encoded by k141_110_126.
- ATP [cytosol] + CoA [cytosol] + H+ [periplasm] + Tetradecanoate (n-C14:0) [periplasm] => AMP [cytosol] + H+ [cytosol] + Diphosphate [cytosol] + Tetradecanoyl-CoA (n-C14:0CoA) [cytosol]. Fatty-acid-CoA ligase (tetradecanoate transport via vectoral Co-A coupling), encoded by k141_2_66 or k141_2_75 or k141_681_25.
- H2O + Tetradecanoyl-CoA (n-C14:0CoA) => CoA + H+ + Tetradecanoate (n-C14:0) in the cytosol. Fatty-acid-CoA thioesterase (tetradecanoate) (EC 3.1.2.2), encoded by k141_110_126.
- ATP [cytosol] + CoA [cytosol] + H+ [periplasm] + Tetradecenoate (n-C14:1) [periplasm] => AMP [cytosol] + H+ [cytosol] + Diphosphate [cytosol] + Tetradecenoyl-CoA (n-C14:1CoA) [cytosol]. Fatty-acid-CoA ligase (tetradecenoate transport via vectoral Co-A coupling), encoded by k141_2_66 or k141_2_75 or k141_681_25.
- H2O + Tetradecenoyl-CoA (n-C14:1CoA) => CoA + H+ + Tetradecenoate (n-C14:1) in the cytosol. Fatty-acid-CoA thioesterase (tetradecenoate), encoded by k141_110_126.
- ATP [cytosol] + CoA [cytosol] + H+ [periplasm] + Hexadecanoate (n-C16:0) [periplasm] => AMP [cytosol] + H+ [cytosol] + Palmitoyl-CoA (n-C16:0CoA) [cytosol] + Diphosphate [cytosol]. Fatty-acid-CoA ligase (hexadecanoate transport via vectoral Co-A coupling), encoded by k141_2_66 or k141_2_75 or k141_681_25.
- H2O + Palmitoyl-CoA (n-C16:0CoA) => CoA + H+ + Hexadecanoate (n-C16:0) in the cytosol. Fatty-acid-CoA thioesterase (hexadecanoate) (EC 3.1.2.2, 3.1.2.22), encoded by k141_110_126.
- ATP [cytosol] + CoA [cytosol] + H+ [periplasm] + Hexadecenoate (n-C16:1) [periplasm] => AMP [cytosol] + H+ [cytosol] + Hexadecenoyl-CoA (n-C16:1CoA) [cytosol] + Diphosphate [cytosol]. Fatty-acid-CoA ligase (hexadecenoate transport via vectoral Co-A coupling), encoded by k141_2_66 or k141_2_75 or k141_681_25.
- H2O + Hexadecenoyl-CoA (n-C16:1CoA) => CoA + H+ + Hexadecenoate (n-C16:1) in the cytosol. Fatty-acid-CoA thioesterase (hexadecenoate), encoded by k141_110_126.
- ATP [cytosol] + CoA [cytosol] + H+ [periplasm] + Octadecanoate (n-C18:0) [periplasm] => AMP [cytosol] + H+ [cytosol] + Diphosphate [cytosol] + Stearoyl-CoA (n-C18:0CoA) [cytosol]. Fatty-acid-CoA ligase (octadecanoate transport via vectoral Co-A coupling), encoded by k141_2_66 or k141_2_75 or k141_681_25.
- H2O + Stearoyl-CoA (n-C18:0CoA) => CoA + H+ + Octadecanoate (n-C18:0) in the cytosol. Fatty-acid-CoA thioesterase (octadecanoate) (EC 3.1.2.2), encoded by k141_110_126.
- ATP [cytosol] + CoA [cytosol] + H+ [periplasm] + Octadecenoate (n-C18:1) [periplasm] => AMP [cytosol] + H+ [cytosol] + Octadecenoyl-CoA (n-C18:1CoA) [cytosol] + Diphosphate [cytosol]. Fatty-acid-CoA ligase (octadecenoate transport via vectoral Co-A coupling), encoded by k141_2_66 or k141_2_75 or k141_681_25.
- H2O + Octadecenoyl-CoA (n-C18:1CoA) => CoA + H+ + Octadecenoate (n-C18:1) in the cytosol. Fatty-acid-CoA thioesterase (octadecenoate), encoded by k141_110_126.
- ATP [cytosol] + CoA [cytosol] + H+ [periplasm] + Hexanoate (n-C6:0) [periplasm] => AMP [cytosol] + H+ [cytosol] + Hexanoyl-CoA (n-C6:0CoA) [cytosol] + Diphosphate [cytosol]. Fatty-acid-CoA ligase (hexanoate transport via vectoral Co-A coupling), encoded by k141_2_66 or k141_2_75 or k141_681_25.
- H2O + Hexanoyl-CoA (n-C6:0CoA) => CoA + H+ + Hexanoate (n-C6:0) in the cytosol. Fatty-acid-CoA thioesterase (hexanoate), encoded by k141_110_126.
- ATP [cytosol] + CoA [cytosol] + H+ [periplasm] + Octanoate (n-C8:0) [periplasm] => AMP [cytosol] + H+ [cytosol] + Octanoyl-CoA (n-C8:0CoA) [cytosol] + Diphosphate [cytosol]. Fatty-acid-CoA ligase (octanoate transport via vectoral Co-A coupling), encoded by k141_2_66 or k141_2_75 or k141_681_25.
- H2O + Octanoyl-CoA (n-C8:0CoA) => CoA + H+ + Octanoate (n-C8:0) in the cytosol. Fatty-acid-CoA thioesterase (octanoate), encoded by k141_110_126.
- Acetyl-CoA + D-Glucosamine 1-phosphate => N-Acetyl-D-glucosamine 1-phosphate + CoA + H+ in the cytosol. Glucosamine-1-phosphate N-acetyltransferase (EC 2.3.1.157, 2.3.1.4), encoded by k141_111_207.
- N-Acetyl-D-glucosamine 1-phosphate + H+ + UTP => Diphosphate + UDP-N-acetyl-D-glucosamine in the cytosol. UDP-N-acetylglucosamine diphosphorylase (EC 2.7.7.23), encoded by k141_111_207.
- Phosphoenolpyruvate + UDP-N-acetyl-D-glucosamine => Phosphate + UDP-N-acetyl-3-O-(1-carboxyvinyl)-D-glucosamine in the cytosol. UDP-N-acetylglucosamine 1-carboxyvinyltransferase (EC 2.5.1.7), encoded by k141_834_61.
- H+ + NADPH + UDP-N-acetyl-3-O-(1-carboxyvinyl)-D-glucosamine => NADP+ + UDP-N-acetylmuramate in the cytosol. UDP-N-acetylenolpyruvoylglucosamine reductase (EC 1.3.1.98), encoded by k141_645_305 or k141_647_4.
- L-Alanine + ATP + UDP-N-acetylmuramate => ADP + H+ + Phosphate + UDP-N-acetylmuramoyl-L-alanine in the cytosol. UDP-N-acetylmuramoyl-L-alanine synthetase (EC 6.3.2.8), encoded by k141_274_51 or k141_299_59.
- ATP + D-Glutamate + UDP-N-acetylmuramoyl-L-alanine => ADP + H+ + Phosphate + UDP-N-acetylmuramoyl-L-alanyl-D-glutamate in the cytosol. UDP-N-acetylmuramoyl-L-alanyl-D-glutamate synthetase (EC 6.3.2.9), encoded by k141_299_56.
- Meso-2,6-Diaminoheptanedioate + ATP + UDP-N-acetylmuramoyl-L-alanyl-D-glutamate => ADP + H+ + Phosphate + UDP-N-acetylmuramoyl-L-alanyl-D-gamma-glutamyl-meso-2,6-diaminopimelate in the cytosol. UDP-N-acetylmuramoyl-L-alanyl-D-glutamyl-meso-2,6-diaminopimelate synthetase (EC 6.3.2.13), encoded by k141_299_53.
- D-Glucose 1-phosphate + H+ + UTP => Diphosphate + UDPglucose in the cytosol. UTP-glucose-1-phosphate uridylyltransferase (irreversible) (EC 2.7.7.64, 2.7.7.9), encoded by k141_111_162 or k141_274_126 or k141_645_236.
- D-Fructose 6-phosphate + L-Glutamine => D-Glucosamine 6-phosphate + L-Glutamate in the cytosol. Glutamine-fructose-6-phosphate transaminase (EC 2.6.1.16), encoded by k141_111_206.
- D-Glucosamine 1-phosphate <=> D-Glucosamine 6-phosphate in the cytosol. Phosphoglucosamine mutase (EC 5.4.2.10), encoded by k141_274_35.
- D-Glutamate <=> L-Glutamate in the cytosol. Glutamate racemase (EC 5.1.1.3), encoded by k141_111_1.
- H2O + 1D-myo-Inositol 1-phosphate => Myo-Inositol + Phosphate in the cytosol. Myo-inositol 1-phosphatase (EC 3.1.3.25), encoded by k141_185_56 or k141_274_64.
- H2O + Undecaprenyl diphosphate => H+ + Phosphate + Undecaprenyl phosphate in the cytosol. Undecaprenyl-diphosphatase, encoded by k141_1016_80 or k141_645_404 or k141_847_4.
- H2O + Undecaprenyl diphosphate => H+ + Phosphate + Undecaprenyl phosphate in the extracellular space. Undecaprenyl-diphosphatase (periplasm), encoded by k141_847_4.

Subsystem: Cell Envelope Biosynthesis